A KEGG organism pathway
Organism: Methylibium petroleiphilum (Prokaryotes > Bacteria > Betaproteobacteria > Methylibium) (part 8 of 9)
Genes are placed on KEGG's reference pathway by orthology. The organism may not use every step.

## Further reactions
- D-Tagatose 6-phosphate <=> D-Tagatose 1,6-bisphosphate. D-Tagatose 6-phosphate + ATP <=> D-Tagatose 1,6-bisphosphate + ADP (R03236, EC 2.7.1.11). Catalysed by ATP-dependent phosphofructokinase / diphosphate-dependent phosphofructokinase: Mpe_A2776.
- myo-Inositol 4-phosphate <=> myo-Inositol. myo-Inositol 4-phosphate + H2O <=> myo-Inositol + Orthophosphate (R01186, EC 3.1.3.25). Catalysed by myo-inositol-1(or 4)-monophosphatase: Mpe_A2841.
- 4-Aminobutyraldehyde <=> 4-Aminobutanoate. 4-Aminobutyraldehyde + NADP+ + H2O <=> 4-Aminobutanoate + NADPH + H+ (R01986, EC 1.2.1.3). Catalysed by aldehyde dehydrogenase (NAD+): Mpe_A2577.
- 4-Aminobutyraldehyde <=> 4-Aminobutanoate. 4-Aminobutyraldehyde + NAD+ + H2O <=> 4-Aminobutanoate + NADH + H+ (R02549, EC 1.2.1.3, 1.2.1.-). Catalysed by aldehyde dehydrogenase (NAD+): Mpe_A2577; 4-guanidinobutyraldehyde dehydrogenase / NAD-dependent aldehyde dehydrogenase: Mpe_A1909.
- Putrescine <=> 4-Aminobutyraldehyde. Putrescine + Pyruvate <=> 4-Aminobutyraldehyde + L-Alanine (R08714, EC 2.6.1.113). Catalysed by putrescine---pyruvate transaminase: Mpe_A1902.
- L-Glutamate 5-semialdehyde <=> L-Glutamate. L-Glutamate 5-semialdehyde + NAD+ + H2O <=> L-Glutamate + NADH + H+ (R00245, EC 1.2.1.88). Catalysed by 1-pyrroline-5-carboxylate dehydrogenase: Mpe_A3747; RHH-type transcriptional regulator, proline utilization regulon repressor / proline dehydrogenase / delta 1-pyrroline-5-carboxylate dehydrogenase: Mpe_A3748.
- sn-Glycerol 3-phosphate <=> Glycerone phosphate. sn-Glycerol 3-phosphate + NAD+ <=> Glycerone phosphate + NADH + H+ (R00842, EC 1.1.1.94). Catalysed by glycerol-3-phosphate dehydrogenase (NAD(P)+): Mpe_A0717.
- sn-Glycerol 3-phosphate <=> Glycerone phosphate. sn-Glycerol 3-phosphate + NADP+ <=> Glycerone phosphate + NADPH + H+ (R00844, EC 1.1.1.94). Catalysed by glycerol-3-phosphate dehydrogenase (NAD(P)+): Mpe_A0717.
- sn-Glycerol 3-phosphate <=> Glycerol. ATP + Glycerol <=> ADP + sn-Glycerol 3-phosphate (R00847, EC 2.7.1.30). Catalysed by glycerol kinase: Mpe_A3665.
- sn-Glycerol 3-phosphate <=> Glycerone phosphate. sn-Glycerol 3-phosphate + FAD <=> Glycerone phosphate + FADH2 (R00848, EC 1.1.5.3). Catalysed by glycerol-3-phosphate dehydrogenase: Mpe_A3664; glycerol-3-phosphate dehydrogenase subunit C: Mpe_A2097.
- sn-Glycerol 3-phosphate <=> 1-Acyl-sn-glycerol 3-phosphate. Acyl phosphate + sn-Glycerol 3-phosphate <=> 1-Acyl-sn-glycerol 3-phosphate + Orthophosphate (R12241, EC 2.3.1.275). Catalysed by acyl phosphate:glycerol-3-phosphate acyltransferase: Mpe_A2760.
- 1-Organyl-2-lyso-sn-glycero-3-phosphocholine <=> 1-Radyl-2-acyl-sn-glycero-3-phosphocholine. 1-Radyl-2-acyl-sn-glycero-3-phosphocholine + H2O <=> 1-Organyl-2-lyso-sn-glycero-3-phosphocholine + Carboxylate (R07387, EC 3.1.1.4). Catalysed by phospholipase A1/A2: Mpe_A3505.
- 1,2-Diacyl-sn-glycerol <=> Phosphatidate. ATP + 1,2-Diacyl-sn-glycerol <=> ADP + Phosphatidate (R02240, EC 2.7.1.107). Catalysed by diacylglycerol kinase (ATP): Mpe_A2110.
- 1-Aminocyclopropane-1-carboxylate <=> 2-Oxobutanoate. 1-Aminocyclopropane-1-carboxylate + H2O <=> 2-Oxobutanoate + Ammonia (R00997, EC 3.5.99.7). Catalysed by 1-aminocyclopropane-1-carboxylate deaminase: Mpe_A3598.
- Ethanolamine <=> Acetaldehyde. Ethanolamine <=> Acetaldehyde + Ammonia (R00749, EC 4.3.1.7). Catalysed by ethanolamine ammonia-lyase large subunit: Mpe_A2417; ethanolamine ammonia-lyase small subunit: Mpe_A2418.
- CDP-diacylglycerol <=> Phosphatidylglycerophosphate. CDP-diacylglycerol + sn-Glycerol 3-phosphate <=> CMP + Phosphatidylglycerophosphate (R01801, EC 2.7.8.5). Catalysed by CDP-diacylglycerol---glycerol-3-phosphate 3-phosphatidyltransferase: Mpe_A1958.
- Phosphatidylglycerophosphate <=> Phosphatidylglycerol. Phosphatidylglycerophosphate + H2O <=> Phosphatidylglycerol + Orthophosphate (R02029, EC 3.1.3.27). Catalysed by phosphatidylglycerophosphatase A: Mpe_A0211.
- CDP-diacylglycerol + Phosphatidylglycerol <=> Cardiolipin. Phosphatidylglycerol + CDP-diacylglycerol <=> Cardiolipin + CMP (R02030, EC 2.7.8.41). Catalysed by cardiolipin synthase (CMP-forming): Mpe_A1958.
- Cardiolipin <=> Phosphatidylglycerol. 2 Phosphatidylglycerol <=> Cardiolipin + Glycerol (R07390, EC 2.7.8.-). Catalysed by cardiolipin synthase A/B: Mpe_A0047, Mpe_A1073.
- Cardiolipin <=> Phosphatidylglycerol. Phosphatidylglycerol + Phosphatidylethanolamine <=> Cardiolipin + Ethanolamine (R11062, EC 2.7.8.-). Catalysed by cardiolipin synthase C: Mpe_A3742.
- D-Glucose 6-phosphate <=> D-Fructose 6-phosphate (R00771, EC 5.3.1.9). Catalysed by glucose-6-phosphate isomerase: Mpe_A3094.
- D-Ornithine <=> 5-Amino-2-oxopentanoic acid. D-Ornithine + 2-Oxo acid <=> 5-Amino-2-oxopentanoic acid + D-Amino acid (R02459, EC 2.6.1.21). Catalysed by D-alanine transaminase: Mpe_A0312.
- Glutathione <=> Cys-Gly. Glutathione + H2O <=> Cys-Gly + L-Glutamate (R00494, EC 3.4.19.13). Catalysed by gamma-glutamyltranspeptidase / glutathione hydrolase: Mpe_A3041, Mpe_A3055.
- Cys-Gly <=> Glycine + L-Cysteine. Cys-Gly + H2O <=> L-Cysteine + Glycine (R00899, EC 3.4.11.1, 3.4.11.2). Catalysed by leucyl aminopeptidase: Mpe_A1942; aminopeptidase N: Mpe_A2774.
- Glutathione <=> (5-L-Glutamyl)-L-amino acid. Glutathione + L-Amino acid <=> Cys-Gly + (5-L-Glutamyl)-L-amino acid (R01262, EC 2.3.2.2). Catalysed by gamma-glutamyltranspeptidase / glutathione hydrolase: Mpe_A3041, Mpe_A3055.
- Glutathione <=> R-S-Glutathione. RX + Glutathione <=> Halide + R-S-Glutathione (R03522, EC 2.5.1.18). Catalysed by glutathione S-transferase: Mpe_A1312, Mpe_A1566, Mpe_A2123, Mpe_A3285, Mpe_A3297, Mpe_A3541, Mpe_A3623, Mpe_A3680.
- R-S-Glutathione <=> R-S-Cysteinylglycine. R-S-Glutathione + H2O <=> R-S-Cysteinylglycine + L-Glutamate (R03916, EC 2.3.2.2). Catalysed by gamma-glutamyltranspeptidase / glutathione hydrolase: Mpe_A3041, Mpe_A3055.
- R-S-Cysteinylglycine <=> S-Substituted L-cysteine. R-S-Cysteinylglycine + H2O <=> S-Substituted L-cysteine + Glycine (R04951, EC 3.4.11.1, 3.4.11.2). Catalysed by leucyl aminopeptidase: Mpe_A1942; aminopeptidase N: Mpe_A2774.
- Glutathione disulfide <=> Glutathione. 2 Glutathione + NADP+ <=> Glutathione disulfide + NADPH + H+ (R00115, EC 1.8.1.7). Catalysed by glutathione reductase (NADPH): Mpe_A2124.
- Glutathione <=> 5-Oxoproline + Cys-Gly. Glutathione <=> Cys-Gly + 5-Oxoproline (R11861, EC 4.3.2.7). Catalysed by glutathione-specific gamma-glutamylcyclotransferase: Mpe_A2926.
- Glutathione disulfide <=> Glutathione. Hydrogen peroxide + 2 Glutathione <=> Glutathione disulfide + 2 H2O (R00274, EC 1.11.1.9). Catalysed by glutathione peroxidase: Mpe_A0237, Mpe_A3685.
- Glutathione disulfide <=> Glutathione. 2 Glutathione + ROOH <=> Glutathione disulfide + H2O + ROH (R12578, EC 1.11.1.27). Catalysed by glutaredoxin/glutathione-dependent peroxiredoxin: Mpe_A3433.
- Nitroalkane <=> Nitrite. Ethylnitronate + Oxygen + Reduced FMN <=> Acetaldehyde + Nitrite + FMN + H2O (R00025, EC 1.13.12.16). Catalysed by nitronate monooxygenase: Mpe_A1299, Mpe_A3247.
- Peptide <=> L-Proline. Peptide + H2O <=> L-Proline + Peptide (R00135, EC 3.4.11.5). Catalysed by proline iminopeptidase: Mpe_A2584.
- (R)-Malate <=> Pyruvate. (R)-Malate + NAD+ <=> Pyruvate + CO2 + NADH + H+ (R00215, EC 1.1.1.83). Catalysed by tartrate dehydrogenase/decarboxylase / D-malate dehydrogenase: Mpe_A0251.
- L-Asparagine <=> L-Aspartate. L-Asparagine + H2O <=> L-Aspartate + Ammonia (R00485, EC 3.5.1.1, 3.5.1.38). Catalysed by L-asparaginase: Mpe_A1865; glutamin-(asparagin-)ase: Mpe_A1913.
- Formamide <=> Ammonia. Formamide + H2O <=> Formate + Ammonia (R00524, EC 3.5.1.49). Catalysed by formamidase: Mpe_A3592.
- Nitrile <=> Ammonia. Nitrile + 2 H2O <=> Carboxylate + Ammonia (R00540, EC 3.5.5.1). Catalysed by nitrilase: Mpe_A0993, Mpe_A3478.
- L-Asparagine <=> L-Aspartate. ATP + L-Aspartate + L-Glutamine + H2O <=> AMP + Diphosphate + L-Asparagine + L-Glutamate (R00578, EC 6.3.5.4). Catalysed by asparagine synthase (glutamine-hydrolysing): Mpe_A2724.
- ITP <=> IMP. ITP + H2O <=> IMP + Diphosphate (R00720, EC 3.6.1.66). Catalysed by XTP/dITP diphosphohydrolase: Mpe_A2704.
- ITP <=> IDP. ATP + IDP <=> ADP + ITP (R00722, EC 2.7.4.6). Catalysed by nucleoside-diphosphate kinase: Mpe_A2000.
- Ethanol <=> Acetaldehyde. Ethanol + NAD+ <=> Acetaldehyde + NADH + H+ (R00754, EC 1.1.1.1). Catalysed by alcohol / (R,R)-butanediol / aldehyde dehydrogenase: Mpe_A2064.
- ADP-ribose <=> D-Ribose 5-phosphate. ADP-ribose + H2O <=> AMP + D-Ribose 5-phosphate (R01054, EC 3.6.1.13, 3.6.1.-). Catalysed by ADP-ribose diphosphatase: Mpe_A1418.
- Butanal <=> Butanoyl-CoA. Butanal + CoA + NAD+ <=> Butanoyl-CoA + NADH + H+ (R01172, EC 1.2.1.10, 1.2.1.87). Catalysed by acetaldehyde/propanal dehydrogenase: Mpe_A2267, Mpe_A3322.
- O-Acetyl-L-homoserine <=> L-Homocysteine. O-Acetyl-L-homoserine + Hydrogen sulfide <=> L-Homocysteine + Acetate (R01287, EC 2.5.1.49). Catalysed by O-acetylhomoserine (thiol)-lyase: Mpe_A0028.
- Acyl-[acyl-carrier protein] <=> trans-2,3-Dehydroacyl-[acyl-carrier protein]. Acyl-[acyl-carrier protein] + NADP+ <=> trans-2,3-Dehydroacyl-[acyl-carrier protein] + NADPH + H+ (R01404, EC 1.3.1.10). Catalysed by enoyl-[acyl-carrier protein] reductase I: Mpe_A1924.
- Cob(I)alamin <=> Cobamide coenzyme. ATP + Cob(I)alamin <=> Triphosphate + Cobamide coenzyme (R01492, EC 2.5.1.17). Catalysed by cob(I)alamin adenosyltransferase: Mpe_A3773, Mpe_B0543, Mpe_B0546; cob(I)alamin adenosyltransferase: btuR.
- Deoxycytidine <=> dCMP. dCMP + H2O <=> Deoxycytidine + Orthophosphate (R01664, EC 3.1.3.5). Catalysed by 5'-nucleotidase: Mpe_A3141; 5'/3'-nucleotidase: Mpe_A1252.
- Pyridoxal <=> Pyridoxamine. Pyridoxamine + H2O + Oxygen <=> Pyridoxal + Ammonia + Hydrogen peroxide (R01710, EC 1.4.3.5). Catalysed by pyridoxamine 5'-phosphate oxidase: Mpe_A2931.
- Pyridoxal <=> Pyridoxine. Pyridoxine + Oxygen <=> Pyridoxal + Hydrogen peroxide (R01711, EC 1.4.3.5). Catalysed by pyridoxamine 5'-phosphate oxidase: Mpe_A2931.
- (R)-S-Lactoylglutathione <=> (R)-Lactate. (R)-S-Lactoylglutathione + H2O <=> Glutathione + (R)-Lactate (R01736, EC 3.1.2.6). Catalysed by hydroxyacylglutathione hydrolase: Mpe_A0092, Mpe_A0934, Mpe_A2529.
- 2-Keto-D-gluconic acid <=> D-Gluconic acid. D-Gluconic acid + NADP+ <=> 2-Keto-D-gluconic acid + NADPH + H+ (R01739, EC 1.1.1.215). Catalysed by glyoxylate/hydroxypyruvate/2-ketogluconate reductase: Mpe_A1511.
- O-Acetyl-L-homoserine <=> L-Homoserine. Acetyl-CoA + L-Homoserine <=> CoA + O-Acetyl-L-homoserine (R01776, EC 2.3.1.31). Catalysed by homoserine O-acetyltransferase/O-succinyltransferase: Mpe_A0896, Mpe_A3584, Mpe_B0611.
- O-Acetyl-L-homoserine <=> L-Homocysteine. O-Acetyl-L-homoserine + Thiosulfate + Thioredoxin + H+ <=> L-Homocysteine + Sulfite + Thioredoxin disulfide + Acetate (R02026). Catalysed by O-acetylhomoserine (thiol)-lyase: Mpe_A0028.
- Imidazole-4-acetaldehyde <=> Imidazole-4-acetate. Imidazole-4-acetaldehyde + NAD+ + H2O <=> Imidazole-4-acetate + NADH + H+ (R04065, EC 1.2.1.3). Catalysed by aldehyde dehydrogenase (NAD+): Mpe_A2577.
- (S)-Lactaldehyde <=> (S)-Lactate. (S)-Lactaldehyde + NAD+ + H2O <=> (S)-Lactate + NADH + H+ (R01446, EC 1.2.1.22). Catalysed by lactaldehyde dehydrogenase / glycolaldehyde dehydrogenase: Mpe_A0361.
- Arachidonate <=> Phosphatidylcholine. Phosphatidylcholine + H2O <=> 1-Acyl-sn-glycero-3-phosphocholine + Arachidonate (R01317, EC 3.1.1.4). Catalysed by phospholipase A1/A2: Mpe_A3505.
- Nicotinamide-beta-riboside <=> Nicotinamide D-ribonucleotide. Nicotinamide D-ribonucleotide + H2O <=> Nicotinamide-beta-riboside + Orthophosphate (R02323, EC 3.1.3.5). Catalysed by 5'-nucleotidase: Mpe_A3141; 5'/3'-nucleotidase: Mpe_A1252.
- Nicotinamide D-ribonucleotide <=> NAD+. ATP + Nicotinamide D-ribonucleotide <=> Diphosphate + NAD+ (R00137, EC 2.7.7.18). Catalysed by nicotinate-nucleotide adenylyltransferase: Mpe_A1340.
- Nicotinamide D-ribonucleotide <=> Nicotinate D-ribonucleotide. Nicotinamide D-ribonucleotide + H2O <=> Nicotinate D-ribonucleotide + Ammonia (R02322, EC 3.5.1.42). Catalysed by nicotinamide-nucleotide amidase: Mpe_A0212.
- Deoxyuridine <=> dUMP. dUMP + H2O <=> Deoxyuridine + Orthophosphate (R02102, EC 3.1.3.5). Catalysed by 5'-nucleotidase: Mpe_A3141; 5'/3'-nucleotidase: Mpe_A1252.
- (R)-Lactaldehyde <=> Methylglyoxal. (R)-Lactaldehyde + NAD+ <=> Methylglyoxal + NADH + H+ (R02527, EC 1.1.1.79). Catalysed by glyoxylate/hydroxypyruvate reductase: Mpe_A0213.
- (R)-S-Lactoylglutathione <=> Methylglyoxal. (R)-S-Lactoylglutathione <=> Glutathione + Methylglyoxal (R02530, EC 4.4.1.5). Catalysed by lactoylglutathione lyase: Mpe_A0933, Mpe_A1018, Mpe_A2925, Mpe_A3284, Mpe_A3617.
- beta-D-Fructose 6-phosphate <=> alpha-D-Glucose 6-phosphate. alpha-D-Glucose 6-phosphate <=> beta-D-Fructose 6-phosphate (R02740, EC 5.3.1.9). Catalysed by glucose-6-phosphate isomerase: Mpe_A3094.
- 3-Oxoacyl-[acyl-carrier protein] <=> (3R)-3-Hydroxyacyl-[acyl-carrier protein]. (3R)-3-Hydroxyacyl-[acyl-carrier protein] + NADP+ <=> 3-Oxoacyl-[acyl-carrier protein] + NADPH + H+ (R02767, EC 1.1.1.100). Catalysed by 3-oxoacyl-[acyl-carrier protein] reductase: Mpe_A2921, Mpe_A0638, Mpe_A1327, Mpe_A3053.
- (3R)-3-Hydroxyacyl-[acyl-carrier protein] <=> trans-2,3-Dehydroacyl-[acyl-carrier protein]. (3R)-3-Hydroxyacyl-[acyl-carrier protein] <=> trans-2,3-Dehydroacyl-[acyl-carrier protein] + H2O (R10208, EC 4.2.1.59). Catalysed by 3-hydroxyacyl-[acyl-carrier-protein] dehydratase: Mpe_A1319.
- UDP-N-acetylmuramoyl-L-alanine <=> UDP-N-acetylmuramoyl-L-alanyl-D-glutamate. ATP + UDP-N-acetylmuramoyl-L-alanine + D-Glutamate <=> ADP + Orthophosphate + UDP-N-acetylmuramoyl-L-alanyl-D-glutamate (R02783, EC 6.3.2.9). Catalysed by UDP-N-acetylmuramoylalanine--D-glutamate ligase: Mpe_A0460.
- UDP-N-acetylmuramoyl-L-alanyl-gamma-D-glutamyl-L-lysine <=> UDPMurNAc(oyl-L-Ala-D-gamma-Glu-L-Lys-D-Ala-D-Ala). ATP + UDP-N-acetylmuramoyl-L-alanyl-gamma-D-glutamyl-L-lysine + D-Alanyl-D-alanine <=> ADP + Orthophosphate + UDPMurNAc(oyl-L-Ala-D-gamma-Glu-L-Lys-D-Ala-D-Ala) (R04573, EC 6.3.2.10). Catalysed by UDP-N-acetylmuramoyl-tripeptide--D-alanyl-D-alanine ligase: Mpe_A0458.
- UDPMurNAc(oyl-L-Ala-D-gamma-Glu-L-Lys-D-Ala-D-Ala) <=> MurAc(oyl-L-Ala-D-gamma-Glu-L-Lys-D-Ala-D-Ala)-diphospho-undecaprenol. UDPMurNAc(oyl-L-Ala-D-gamma-Glu-L-Lys-D-Ala-D-Ala) + di-trans,poly-cis-Undecaprenyl phosphate <=> UMP + MurAc(oyl-L-Ala-D-gamma-Glu-L-Lys-D-Ala-D-Ala)-diphospho-undecaprenol (R05629, EC 2.7.8.13). Catalysed by phospho-N-acetylmuramoyl-pentapeptide-transferase: Mpe_A0459.
- MurAc(oyl-L-Ala-D-gamma-Glu-L-Lys-D-Ala-D-Ala)-diphospho-undecaprenol <=> Undecaprenyl-diphospho-N-acetylmuramoyl-(N-acetylglucosamine)-L-alanyl-gamma-D-glutamyl-L-lysyl-D-alanyl-D-alanine. MurAc(oyl-L-Ala-D-gamma-Glu-L-Lys-D-Ala-D-Ala)-diphospho-undecaprenol + UDP-N-acetyl-alpha-D-glucosamine <=> Undecaprenyl-diphospho-N-acetylmuramoyl-(N-acetylglucosamine)-L-alanyl-gamma-D-glutamyl-L-lysyl-D-alanyl-D-alanine + UDP (R05662, EC 2.4.1.227). Catalysed by UDP-N-acetylglucosamine--N-acetylmuramyl-(pentapeptide) pyrophosphoryl-undecaprenol N-acetylglucosamine transferase: Mpe_A0462.
- XTP <=> Xanthosine 5'-phosphate. XTP + H2O <=> Xanthosine 5'-phosphate + Diphosphate (R02720, EC 3.6.1.66). Catalysed by XTP/dITP diphosphohydrolase: Mpe_A2704.
- Pantetheine <=> Pantetheine 4'-phosphate. ATP + Pantetheine <=> ADP + Pantetheine 4'-phosphate (R02971, EC 2.7.1.33). Catalysed by type III pantothenate kinase: Mpe_A3391.
- Vinylacetyl-CoA <=> Crotonoyl-CoA (R03031, EC 5.3.3.3). Catalysed by 4-hydroxybutyryl-CoA dehydratase / vinylacetyl-CoA-Delta-isomerase: Mpe_A2516.
- UDP-N-acetylmuramoyl-L-alanine <=> UDP-N-acetylmuramate. ATP + UDP-N-acetylmuramate + L-Alanine <=> ADP + Orthophosphate + UDP-N-acetylmuramoyl-L-alanine (R03193, EC 6.3.2.8). Catalysed by UDP-N-acetylmuramate--alanine ligase: Mpe_A0463.
- 4-Trimethylammoniobutanal <=> 4-Trimethylammoniobutanoate. 4-Trimethylammoniobutanal + NAD+ + H2O <=> 4-Trimethylammoniobutanoate + NADH + H+ (R03283, EC 1.2.1.3). Catalysed by aldehyde dehydrogenase (NAD+): Mpe_A2577.
- 3'-AMP <=> Adenosine. 3'-AMP + H2O <=> Adenosine + Orthophosphate (R01562, EC 3.1.3.6). Catalysed by 5'/3'-nucleotidase: Mpe_A1252.
- 3'-UMP <=> Uridine. 3'-UMP + H2O <=> Uridine + Orthophosphate (R01877, EC 3.1.3.6). Catalysed by 5'/3'-nucleotidase: Mpe_A1252.
- Cyanate <=> Carbamate. Cyanate + H+ + HCO3- <=> CO2 + Carbamate (R03546, EC 4.2.1.104). Catalysed by cyanate lyase: Mpe_A3484.
- Carbamate <=> Carbamoyl phosphate. ATP + Carbamate <=> ADP + Carbamoyl phosphate (R01395, EC 6.3.5.5). Catalysed by carbamoyl-phosphate synthase large subunit: Mpe_A1262; carbamoyl-phosphate synthase small subunit: Mpe_A1261.
- L-Selenocysteine <=> L-Alanine + Hydrogen selenide. L-Selenocysteine + Reduced acceptor <=> Hydrogen selenide + L-Alanine + Acceptor (R03599, EC 4.4.1.16). Catalysed by cysteine desulfurase / selenocysteine lyase: Mpe_A0023.
- Hydrogen selenide <=> Selenophosphoric acid. ATP + Hydrogen selenide + H2O <=> AMP + Selenophosphoric acid + Orthophosphate (R03595, EC 2.7.9.3). Catalysed by selenide, water dikinase: Mpe_A2198.
- Linoleate <=> Phosphatidylcholine. Phosphatidylcholine + H2O <=> 1-Acyl-sn-glycero-3-phosphocholine + Linoleate (R07064, EC 3.1.1.4). Catalysed by phospholipase A1/A2: Mpe_A3505.
- Glutaminyl-tRNA <=> L-Glutamine. ATP + L-Glutamine + tRNA(Gln) <=> AMP + Diphosphate + Glutaminyl-tRNA (R03652, EC 6.1.1.18). Catalysed by glutaminyl-tRNA synthetase: Mpe_A1314.
- Phylloquinone <=> Phylloquinol. Phylloquinone + NADH + H+ <=> Phylloquinol + NAD+ (R03816, EC 1.6.5.2). Catalysed by NAD(P)H dehydrogenase (quinone): Mpe_A3318; NAD(P)H dehydrogenase (quinone): Mpe_A2684, Mpe_A2888.
- Glutaminyl-tRNA <=> L-Glutamyl-tRNA(Gln). Glutaminyl-tRNA + L-Glutamate + Orthophosphate + ADP <=> L-Glutamyl-tRNA(Gln) + L-Glutamine + ATP + H2O (R03905, EC 6.3.5.7). Catalysed by aspartyl-tRNA(Asn)/glutamyl-tRNA(Gln) amidotransferase subunit A: Mpe_A0085, Mpe_A1980; aspartyl-tRNA(Asn)/glutamyl-tRNA(Gln) amidotransferase subunit B: Mpe_A0086; aspartyl-tRNA(Asn)/glutamyl-tRNA(Gln) amidotransferase subunit C: Mpe_A0084.
- 3'-CMP <=> Cytidine. 3'-CMP + H2O <=> Cytidine + Orthophosphate (R02370, EC 3.1.3.6). Catalysed by 5'/3'-nucleotidase: Mpe_A1252.
- 3-Hydroxyisovaleryl-CoA <=> 3-Methylcrotonyl-CoA. 3-Hydroxyisovaleryl-CoA <=> 3-Methylcrotonyl-CoA + H2O (R04137, EC 4.2.1.17). Catalysed by enoyl-CoA hydratase: Mpe_A0597.
- (2S,3S)-3-Hydroxy-2-methylbutanoyl-CoA <=> 2-Methylbut-2-enoyl-CoA. (2S,3S)-3-Hydroxy-2-methylbutanoyl-CoA <=> 2-Methylbut-2-enoyl-CoA + H2O (R04204, EC 4.2.1.17). Catalysed by enoyl-CoA hydratase: Mpe_A0597.
- 2-Methylbut-2-enoyl-CoA <=> (S)-2-Methylbutanoyl-CoA. (S)-2-Methylbutanoyl-CoA + Acceptor <=> 2-Methylbut-2-enoyl-CoA + Reduced acceptor (R03172, EC 1.3.8.7). Catalysed by acyl-CoA dehydrogenase: Mpe_A1953.
- Cortolone <=> Tetrahydrocortisone. Cortolone + NAD+ <=> Tetrahydrocortisone + NADH + H+ (R04831, EC 1.1.1.53). Catalysed by 3alpha(or 20beta)-hydroxysteroid dehydrogenase: Mpe_A0883.
- Cortol <=> Urocortisol. Cortol + NAD+ <=> Urocortisol + NADH + H+ (R04834, EC 1.1.1.53). Catalysed by 3alpha(or 20beta)-hydroxysteroid dehydrogenase: Mpe_A0883.
- Pregnanediol <=> Pregnanolone. Pregnanediol + NAD+ <=> Pregnanolone + NADH + H+ (R04847, EC 1.1.1.53). Catalysed by 3alpha(or 20beta)-hydroxysteroid dehydrogenase: Mpe_A0883.
- Phenylpropanoate <=> cis-3-(Carboxy-ethyl)-3,5-cyclo-hexadiene-1,2-diol. Phenylpropanoate + Oxygen + NADH + H+ <=> cis-3-(Carboxy-ethyl)-3,5-cyclo-hexadiene-1,2-diol + NAD+ (R06782, EC 1.14.12.19). Catalysed by 3-phenylpropionate/trans-cinnamate dioxygenase ferredoxin reductase component: Mpe_B0597.
- 5-Hydroxyindoleacetaldehyde <=> 5-Hydroxyindoleacetate. 5-Hydroxyindoleacetaldehyde + NAD+ + H2O <=> 5-Hydroxyindoleacetate + H+ + NADH (R04903, EC 1.2.1.3). Catalysed by aldehyde dehydrogenase (NAD+): Mpe_A2577.
- 5-Hydroxykynurenamine <=> 5-Hydroxykynurenine. 5-Hydroxykynurenamine + CO2 <=> 5-Hydroxykynurenine (R04909, EC 4.1.1.28). Catalysed by aromatic-L-amino-acid/L-tryptophan decarboxylase: Mpe_A3338.
- L-Selenocystathionine <=> Selenohomocysteine. L-Selenocystathionine + H2O <=> Selenohomocysteine + Ammonia + Pyruvate (R04941, EC 4.4.1.13). Catalysed by cysteine-S-conjugate beta-lyase: Mpe_A1615.
- Selenohomocysteine <=> L-Selenomethionine. Selenohomocysteine + 5-Methyltetrahydropteroyltri-L-glutamate <=> L-Selenomethionine + Tetrahydropteroyltri-L-glutamate (R09365, EC 2.1.1.13). Catalysed by 5-methyltetrahydrofolate--homocysteine methyltransferase: Mpe_A0166, Mpe_A0168.
- L-Selenomethionine <=> Selenomethionyl-tRNA(Met). ATP + L-Selenomethionine + tRNA(Met) <=> AMP + Diphosphate + Selenomethionyl-tRNA(Met) (R04773, EC 6.1.1.10). Catalysed by methionyl-tRNA synthetase: Mpe_A1161.
- Guanosine 3'-phosphate <=> Guanosine. Guanosine 3'-phosphate + H2O <=> Guanosine + Orthophosphate (R02148, EC 3.1.3.6). Catalysed by 5'/3'-nucleotidase: Mpe_A1252.
- Ethanol <=> Acetaldehyde. Ethanol + 2 Ferricytochrome c <=> 2 Ferrocytochrome c + Acetaldehyde + 2 H+ (R05198, EC 1.1.2.8). Catalysed by alcohol dehydrogenase (cytochrome c): Mpe_A0341, Mpe_A0363, Mpe_A0473, Mpe_A1591, Mpe_A1595.
- trans-3-Chloroacrylic acid <=> trans-3-Chloroallyl aldehyde. trans-3-Chloroallyl aldehyde + H2O <=> trans-3-Chloroacrylic acid + 2 H+ (R05237, EC 1.2.1.3). Catalysed by aldehyde dehydrogenase (NAD+): Mpe_A2577.
- cis-3-Chloroacrylic acid <=> cis-3-Chloroallyl aldehyde. cis-3-Chloroallyl aldehyde + H2O <=> cis-3-Chloroacrylic acid + 2 H+ (R05238, EC 1.2.1.3). Catalysed by aldehyde dehydrogenase (NAD+): Mpe_A2577.
- Chloroacetic acid <=> Chloroacetaldehyde. Chloroacetaldehyde + NAD+ + H2O <=> Chloroacetic acid + NADH + H+ (R05286, EC 1.2.1.3). Catalysed by aldehyde dehydrogenase (NAD+): Mpe_A2577.
- Chloroacetaldehyde <=> 2-Chloroethanol. 2-Chloroethanol + 2 Ferricytochrome c <=> Chloroacetaldehyde + 2 Ferrocytochrome c + 2 H+ (R05285, EC 1.1.2.8). Catalysed by alcohol dehydrogenase (cytochrome c): Mpe_A0341, Mpe_A0363, Mpe_A0473, Mpe_A1591, Mpe_A1595.
- Chloroacetic acid <=> Glycolate. Chloroacetic acid + H2O <=> Glycolate + Hydrochloric acid (R05287, EC 3.8.1.2, 3.8.1.3). Catalysed by 2-haloacid dehalogenase: Mpe_A0158; haloacetate dehalogenase: Mpe_A3619.
- cis-2-Chloro-4-carboxymethylenebut-2-en-1,4-olide <=> 2-Chloromaleylacetate. cis-2-Chloro-4-carboxymethylenebut-2-en-1,4-olide + H2O <=> 2-Chloromaleylacetate (R05511, EC 3.1.1.45). Catalysed by carboxymethylenebutenolidase: Mpe_A3005.
- 4-Chlorocatechol <=> 5-Chloro-2-hydroxymuconic semialdehyde. 4-Chlorocatechol + Oxygen <=> 5-Chloro-2-hydroxymuconic semialdehyde (R05406, EC 1.13.11.2). Catalysed by catechol 2,3-dioxygenase: Mpe_A2277, Mpe_A3311.
- 1-Carboxybiuret <=> Urea-1,3-dicarboxylate. 1-Carboxybiuret + H2O <=> Urea-1,3-dicarboxylate + Ammonia (R12333, EC 3.5.1.131). Catalysed by 1-carboxybiuret hydrolase: Mpe_A0772.
- Biuret <=> Urea-1-carboxylate. Biuret + H2O <=> Urea-1-carboxylate + Ammonia (R05563, EC 3.5.1.84). Catalysed by biuret amidohydrolase: Mpe_A0764, Mpe_A0766.
- Cobalt-precorrin 3 <=> Cobalt-precorrin 4. Cobalt-precorrin 3 + S-Adenosyl-L-methionine <=> Cobalt-precorrin 4 + S-Adenosyl-L-homocysteine (R05809, EC 2.1.1.131). Catalysed by precorrin-3B C17-methyltransferase / cobalt-factor III methyltransferase: cobJ.
- L-Allothreonine <=> Glycine. L-Allothreonine <=> Glycine + Acetaldehyde (R06171, EC 4.1.2.48). Catalysed by threonine aldolase: Mpe_A1430.
- (R,R)-Tartaric acid <=> 2-Hydroxy-3-oxosuccinate. (R,R)-Tartaric acid + NAD+ <=> 2-Hydroxy-3-oxosuccinate + NADH + H+ (R06180, EC 1.1.1.93). Catalysed by tartrate dehydrogenase/decarboxylase / D-malate dehydrogenase: Mpe_A0251.
- 1-(1-Alkenyl)-sn-glycero-3-phosphoethanolamine <=> O-1-Alk-1-enyl-2-acyl-sn-glycero-3-phosphoethanolamine. O-1-Alk-1-enyl-2-acyl-sn-glycero-3-phosphoethanolamine + H2O <=> 1-(1-Alkenyl)-sn-glycero-3-phosphoethanolamine + Carboxylate (R07379, EC 3.1.1.4). Catalysed by phospholipase A1/A2: Mpe_A3505.
- 4-Fluoromuconolactone <=> 2-Maleylacetate. 4-Fluoromuconolactone + H2O <=> 2-Maleylacetate + Hydrofluoric acid (R08121, EC 3.1.1.45). Catalysed by carboxymethylenebutenolidase: Mpe_A3005.
- Nitroalkane <=> Nitrite. Nitroalkane + H2O + Oxygen <=> Aldehyde + Nitrite + Hydrogen peroxide (R10388, EC 1.7.3.1). Catalysed by nitroalkane oxidase: Mpe_A2676.
- Nitroalkane <=> Nitrite. Nitroalkane + H2O + Oxygen <=> Ketone + Nitrite + Hydrogen peroxide (R10389, EC 1.7.3.1). Catalysed by nitroalkane oxidase: Mpe_A2676.
- Propane <=> Propan-2-ol. Propane + NADH + H+ + Oxygen <=> Propan-2-ol + NAD+ + H2O (R10702, EC 1.14.13.227). Catalysed by propane 2-monooxygenase large subunit: prmA (Mpe_A0950); propane 2-monooxygenase small subunit: ormC (Mpe_A0952); propane monooxygenase reductase component: prmB (Mpe_A0951); propane monooxygenase coupling protein: prmD (Mpe_A0953).
- Propan-2-ol <=> Acetone. Propan-2-ol + NAD+ <=> Acetone + NADH + H+ (R10703, EC 1.1.1.-). Catalysed by alcohol dehydrogenase: Mpe_A0820, Mpe_B0496; NAD+-dependent secondary alcohol dehydrogenase Adh1: Mpe_A0936.
- (S)-2-Aminobutanoate <=> 2-Oxobutanoate. (S)-2-Aminobutanoate + 2-Oxoglutarate <=> 2-Oxobutanoate + L-Glutamate (R10991, EC 2.6.1.42). Catalysed by branched-chain amino acid aminotransferase: Mpe_A3552.
- (S)-2-Aminobutanoate <=> gamma-L-Glutamyl-L-2-aminobutyrate. ATP + L-Glutamate + (S)-2-Aminobutanoate <=> ADP + Orthophosphate + gamma-L-Glutamyl-L-2-aminobutyrate (R10993, EC 6.3.2.2). Catalysed by glutamate---cysteine ligase: Mpe_A0173.
- gamma-L-Glutamyl-L-2-aminobutyrate <=> Ophthalmate. ATP + gamma-L-Glutamyl-L-2-aminobutyrate + Glycine <=> ADP + Orthophosphate + Ophthalmate (R10994, EC 6.3.2.3). Catalysed by glutathione synthase: Mpe_A0180.
- H. pylori KDO2-lipid IVA <=> Stearoyl-KDO2-lipid IVA. Octadecanoyl-[acyl-carrier protein] + H. pylori KDO2-lipid IVA <=> Stearoyl-KDO2-lipid IVA + Acyl-carrier protein (R12193, EC 2.3.1.-). Catalysed by Kdo2-lipid IVA lauroyltransferase/acyltransferase: Mpe_A3250, Mpe_A3251.
- Acyl-[acyl-carrier protein] <=> Acyl phosphate. Acyl-[acyl-carrier protein] + Orthophosphate <=> Acyl phosphate + Acyl-carrier protein (R12240, EC 2.3.1.274). Catalysed by phosphate acyltransferase: Mpe_A0635.
- Triuret <=> 1-Carboxybiuret. Triuret + H2O <=> 1-Carboxybiuret + Ammonia (R13636, EC 3.5.2.-). Catalysed by triuret hydrolase: Mpe_A0764.
- Acyl-[acyl-carrier protein] + Malonyl-[acyl-carrier protein] <=> 3-Oxoacyl-[acyl-carrier protein] + CO2 + Acyl-carrier protein (R02768, EC 2.3.1.179, 2.3.1.41). Catalysed by 3-oxoacyl-[acyl-carrier-protein] synthase I: Mpe_A1324; 3-oxoacyl-[acyl-carrier-protein] synthase II: Mpe_A0640.

## Other genes on the map
- Mpe_A2478: putative cytochrome C oxidase (subunit I) transmembrane protein [K00404; EC 7.1.1.9]
- Mpe_A2477: putative cytochrome-c oxidase, subunit II [K00405]
- Mpe_A2475: putative cytochrome C oxidase (subunit III) transmembrane protein [K00406]
- Mpe_A2476: hypothetical protein [K00407]
- Mpe_A0849: Ubiquinol--cytochrome c reductase [K00411; EC 7.1.1.8]
- Mpe_A1832: Ubiquinol--cytochrome c reductase [K00411; EC 7.1.1.8]
- Mpe_A0850: cytochrome B [K00412]
- Mpe_A0851: cytochrome c1 precursor [K00413]
- Mpe_A1115: putative stearoyl-CoA desaturase oxidoreductase protein [K00507; EC 1.14.19.1]
- Mpe_A0191: F0-ATP synthase, a subunit [K02108]
- Mpe_A0193: ATP synthase F0, B subunit [K02109]
- Mpe_A0192: F0-ATP synthase, c subunit [K02110]
- Mpe_A0195: Sodium-transporting two-sector ATPase [K02111; EC 7.1.2.2, 7.2.2.1]
- Mpe_A0197: Sodium-transporting two-sector ATPase [K02112; EC 7.1.2.2, 7.2.2.1]
- Mpe_A0194: putative ATP synthase delta chain protein [K02113]
- Mpe_A0198: putative ATP synthase epsilon chain protein [K02114]
- Mpe_A0196: Sodium-transporting two-sector ATPase [K02115]
- Mpe_A3179: putative cytochrome C oxidase assembly transmembrane protein [K02258]
- Mpe_A3180: Cytochrome-c oxidase [K02274; EC 7.1.1.9]
- Mpe_A3181: putative cytochrome C oxidase polypeptide II precursor [K02275; EC 7.1.1.9]
- Mpe_A3177: putative cytochrome C oxidase subunit III transmembrane protein [K02276; EC 7.1.1.9]
- Mpe_A1742: cytochrome ubiquinol oxidase subunit III [K02299]
- Mpe_A1741: cytochrome ubiquinol oxidase subunit IV [K02300]
- Mpe_A2278: hypothetical protein [K02639]
- Mpe_A2764: lipopolysaccharide heptosyltransferase-1, putative [K02841; EC 2.4.99.23]
- Mpe_A3550: putative adp-heptose--lipopolysaccharide heptosyltransferase II protein [K02843; EC 2.4.99.24]
- Mpe_A0456: peptidoglycan synthetase FtsI [K03587; EC 3.4.16.4]
- Mpe_A3202: putative peptidoglycan biosynthesis-related protein [K03814; EC 2.4.99.28]
- Mpe_A1003: vanillate O-demethylase oxidoreductase [K03863]
- Mpe_A0160: NADH dehydrogenase [K03885; EC 1.6.5.9]
- Mpe_A2216: NADH dehydrogenase [K03885; EC 1.6.5.9]
- Mpe_A2974: NADH dehydrogenase [K03885; EC 1.6.5.9]
- Mpe_A3114: Peptidoglycan glycosyltransferase [K05366; EC 2.4.99.28, 3.4.16.4]
- Mpe_A0080: peptidoglycan glycosyltransferase [K05515; EC 3.4.16.4]
- Mpe_A0311: Serine-type D-Ala-D-Ala carboxypeptidase [K07258; EC 3.4.16.4]
- Mpe_A0300: D-Ala-D-Ala carboxypeptidase 3 (S13) family [K07259; EC 3.4.16.4, 3.4.21.-]
- Mpe_A1386: cytochrome c551/c552-like protein [K08738]
- Mpe_A3735: cytochrome c-551 precursor [K08738]
- Mpe_A1894: MxaA protein, putative [K16256]
- Mpe_A3276: hypothetical protein [K16256]
- Mpe_A1893: MxaC protein, putative [K16257]
- Mpe_A3275: MxaC protein, putative [K16257]
- Mpe_A1892: MxaK protein, putative [K16258]
- Mpe_A3274: hypothetical protein [K16258]

This pathway is Metabolic pathways - Methylibium petroleiphilum.
KEGG pathway mpt01100
